Riboflavin metabolism in an organism or community that the file does not name
Subsystem of P2_G8 (Mvgnu/glyclact), a genome-scale metabolic model of an organism or community that the file does not name. It holds 3 reactions and 5 genes.
The model file names no subsystems; reactions are grouped by the subsystem or pathway that their identifiers have in BiGG, VMH, KEGG or MetaCyc, so a group may be only a fragment of its pathway.

1. Acid phosphatase (FMN) (ACP1_FMN), EC 3.1.3.102, 3.1.3.2
   FMN C17H19N4O9P + H2O => Phosphate + Riboflavin C17H20N4O6  (cytosol)
   Genes: MBJDDIIC_00222 or MBJDDIIC_02146 or MBJDDIIC_02288

2. GTP cyclohydrolase II (GTPCII)
   GTP + 3 H2O => 2 5 Diamino 6 hydroxy 4 5 phosphoribosylamino pyrimidine + Formate + 2 H+ + Diphosphate  (cytosol)
   Genes: MBJDDIIC_02847

3. Diaminohydroxyphosphoribosylaminopyrimidine deaminase (DHPPDA)
   2 5 Diamino 6 hydroxy 4 5 phosphoribosylamino pyrimidine + H2O + H+ => 5-Amino-6-(5'-phosphoribosylamino)uracil + Ammonium  (cytosol)
   Genes: MBJDDIIC_01392